A KEGG organism pathway
Organism: Podarcis muralis (common wall lizard) (Eukaryotes > Animals > Reptiles > Squamata) (part 3 of 13)
The steps and any description are KEGG's general ones. This genome's genes are matched to them by orthology.

Reaction sequence 17
7. Xanthine <=> Urate. Xanthine + NAD+ + H2O <=> Urate + NADH + H+ (R02103, EC 1.17.1.4). Catalysed by xanthine dehydrogenase/oxidase: XDH. Alternatively: Xanthine + H2O + Oxygen <=> Urate + Hydrogen peroxide (R02107, EC 1.17.3.2). Catalysed by xanthine dehydrogenase/oxidase: XDH.

Reaction sequence 18
1. ADP <=> dADP. dADP + Thioredoxin disulfide + H2O <=> Thioredoxin + ADP (R02017, EC 1.17.4.1). Catalysed by ribonucleoside-diphosphate reductase subunit M1: RRM1 (114595152); ribonucleoside-diphosphate reductase subunit M2: RRM2 (114593788), RRM2B (114600354).
2. dADP <=> dATP. ATP + dADP <=> ADP + dATP (R01137, EC 2.7.4.6). Catalysed by nucleoside-diphosphate kinase: NME3 (114584321), 114584889, 114590001, NME1 (114590017), NME7 (114595853), NME6 (114605237); adenylate/nucleoside-diphosphate kinase: AK9 (114594028).
3. New starting compound: GDP <=> dGDP. dGDP + Thioredoxin disulfide + H2O <=> GDP + Thioredoxin (R02019, EC 1.17.4.1). Catalysed by ribonucleoside-diphosphate reductase subunit M1: RRM1; ribonucleoside-diphosphate reductase subunit M2: RRM2, RRM2B.
4. dGDP <=> dGTP. ATP + dGDP <=> ADP + dGTP (R01857, EC 2.7.4.6). Catalysed by nucleoside-diphosphate kinase: NME3, 114584889, 114590001, NME1, NME7, NME6; adenylate/nucleoside-diphosphate kinase: AK9.
5. New starting compound: CDP <=> dCDP. dCDP + Thioredoxin disulfide + H2O <=> Thioredoxin + CDP (R02024, EC 1.17.4.1). Catalysed by ribonucleoside-diphosphate reductase subunit M1: RRM1; ribonucleoside-diphosphate reductase subunit M2: RRM2, RRM2B.
6. dCDP <=> dCTP. ATP + dCDP <=> ADP + dCTP (R02326, EC 2.7.4.6). Catalysed by nucleoside-diphosphate kinase: NME3, 114584889, 114590001, NME1, NME7, NME6; adenylate/nucleoside-diphosphate kinase: AK9.
7. New starting compound: UDP <=> dUDP. dUDP + Thioredoxin disulfide + H2O <=> Thioredoxin + UDP (R02018, EC 1.17.4.1). Catalysed by ribonucleoside-diphosphate reductase subunit M1: RRM1; ribonucleoside-diphosphate reductase subunit M2: RRM2, RRM2B.
8. dUDP <=> dUTP. ATP + dUDP <=> ADP + dUTP (R02331, EC 2.7.4.6). Catalysed by nucleoside-diphosphate kinase: NME3, 114584889, 114590001, NME1, NME7, NME6; adenylate/nucleoside-diphosphate kinase: AK9.

Reaction sequence 19
1. Oxaloacetate + Acetyl-CoA <=> Citrate. Citrate + CoA <=> Acetyl-CoA + H2O + Oxaloacetate (R00351, EC 2.3.3.1). Catalysed by citrate synthase: CS (114586492).
2. Citrate <=> Isocitrate. Citrate <=> cis-Aconitate + H2O (R01325, EC 4.2.1.3). Catalysed by aconitate hydratase: ACO1 (114587536), ACO2 (114605482). Then: Isocitrate <=> cis-Aconitate + H2O (R01900, EC 4.2.1.3). Catalysed by aconitate hydratase: ACO1, ACO2. Alternatively: Citrate <=> Isocitrate (R01324, EC 4.2.1.3). Catalysed by aconitate hydratase: ACO1, ACO2.
3. Isocitrate <=> 2-Oxoglutarate. Isocitrate + NADP+ <=> Oxalosuccinate + NADPH + H+ (R01899, EC 1.1.1.42). Catalysed by isocitrate dehydrogenase: IDH1 (114581923), IDH2 (114584386). Then: Oxalosuccinate <=> 2-Oxoglutarate + CO2 (R00268, EC 1.1.1.42). Catalysed by isocitrate dehydrogenase: IDH1, IDH2. Alternatively: Isocitrate + NADP+ <=> 2-Oxoglutarate + CO2 + NADPH + H+ (R00267, EC 1.1.1.42). Catalysed by isocitrate dehydrogenase: IDH1, IDH2. Alternatively: Isocitrate + NAD+ <=> 2-Oxoglutarate + CO2 + NADH + H+ (R00709, EC 1.1.1.41). Catalysed by isocitrate dehydrogenase (NAD+): IDH3A (114584044), IDH3G (114587465), IDH3B (114604463).

Reaction sequence 20 (genes listed for only part of it)
1. Heparan sulfate <=> (GlcA)2 (GlcN)1 (GlcNAc)1 (LIdoA)1 (S)4. Heparan sulfate + H2O <=> Heparan sulfate + G13034 (R07811, EC 3.2.1.166, 3.2.1.-). Catalysed by heparanase: HPSE (114604526); heparanase 2: HPSE2 (114597604).
2. (GlcA)2 (GlcN)1 (GlcNAc)1 (LIdoA)1 (S)4 <=> (GlcA)2 (GlcN)1 (GlcNAc)1 (LIdoA)1 (S)3. G13034 + H2O <=> G13035 + Sulfate (R07812, EC 3.1.6.13). Catalysed by iduronate 2-sulfatase: IDS (114589233).
3. (GlcA)2 (GlcN)1 (GlcNAc)1 (LIdoA)1 (S)3 <=> (GlcA)2 (GlcN)1 (GlcNAc)1 (S)3. G13035 + H2O <=> G13036 + L-Iduronic acid (R07813, EC 3.2.1.76). Catalysed by L-iduronidase: IDUA (114587673).
4. (GlcA)2 (GlcN)1 (GlcNAc)1 (S)3 <=> (GlcA)2 (GlcN)1 (GlcNAc)1 (S)2. G13036 + H2O <=> G13037 + Sulfate (R07814, EC 3.10.1.1). Catalysed by N-sulfoglucosamine sulfohydrolase: SGSH (114588986).
5. (GlcA)2 (GlcN)1 (GlcNAc)1 (S)2 <=> (GlcA)2 (GlcNAc)2 (S)2. Acetyl-CoA + G13037 <=> CoA + G13038 (R07815, EC 2.3.1.78). Catalysed by heparan-alpha-glucosaminide N-acetyltransferase: HGSNAT (114581520), 114597092.
6. (GlcA)2 (GlcNAc)2 (S)2 <=> (GlcA)2 (GlcNAc)1 (S)2. G13038 + H2O <=> G13039 + N-Acetyl-D-glucosamine (R07816, EC 3.2.1.50). Catalysed by alpha-N-acetylglucosaminidase: NAGLU (114582608).
7. (GlcA)2 (GlcNAc)1 (S)2 <=> (GlcA)2 (GlcNAc)1 (S)1. Reaction R07817. No gene is listed for this step.
8. (GlcA)2 (GlcNAc)1 (S)1 <=> (GlcA)1 (GlcNAc)1 (S)1. G13040 + H2O <=> G09660 + D-Glucuronate (R07818, EC 3.2.1.31). Catalysed by beta-glucuronidase: GUSB.
9. (GlcA)1 (GlcNAc)1 (S)1 <=> (GlcA)1 (GlcNAc)1. G09660 + H2O <=> G02632 + Sulfate (R07819, EC 3.1.6.14). Catalysed by N-acetylglucosamine-6-sulfatase: 114602850, GNS (114605147).

Reaction sequence 21
1. (6Z,9Z,12Z,15Z,18Z,21Z)-Tetracosahexaenoyl-CoA => (2E,6Z,9Z,12Z,15Z,18Z,21Z)-Tetracosaheptaenoyl-CoA. (6Z,9Z,12Z,15Z,18Z,21Z)-Tetracosahexaenoyl-CoA + Oxygen <=> (2E,6Z,9Z,12Z,15Z,18Z,21Z)-Tetracosaheptaenoyl-CoA + Hydrogen peroxide (R07934, EC 1.3.3.6). Catalysed by acyl-CoA oxidase: ACOX1, ACOX3.
2. (2E,6Z,9Z,12Z,15Z,18Z,21Z)-Tetracosaheptaenoyl-CoA => (3R,6Z,9Z,12Z,15Z,18Z,21Z)-3-Hydroxytetracosahexaenoyl-CoA. (3R,6Z,9Z,12Z,15Z,18Z,21Z)-3-Hydroxytetracosahexaenoyl-CoA <=> (2E,6Z,9Z,12Z,15Z,18Z,21Z)-Tetracosaheptaenoyl-CoA + H2O (R07935, EC 4.2.1.119). Catalysed by (3R)-3-hydroxyacyl-CoA dehydrogenase / 3a,7a,12a-trihydroxy-5b-cholest-24-enoyl-CoA hydratase / enoyl-CoA hydratase 2: HSD17B4 (114606393).
3. (3R,6Z,9Z,12Z,15Z,18Z,21Z)-3-Hydroxytetracosahexaenoyl-CoA => (6Z,9Z,12Z,15Z,18Z,21Z)-3-Oxotetracosahexaenoyl-CoA. (3R,6Z,9Z,12Z,15Z,18Z,21Z)-3-Hydroxytetracosahexaenoyl-CoA + NAD+ <=> (6Z,9Z,12Z,15Z,18Z,21Z)-3-Oxotetracosahexaenoyl-CoA + NADH + H+ (R07936, EC 1.1.1.-). Catalysed by (3R)-3-hydroxyacyl-CoA dehydrogenase / 3a,7a,12a-trihydroxy-5b-cholest-24-enoyl-CoA hydratase / enoyl-CoA hydratase 2: HSD17B4.
4. (6Z,9Z,12Z,15Z,18Z,21Z)-3-Oxotetracosahexaenoyl-CoA => (4Z,7Z,10Z,13Z,16Z,19Z)-Docosahexaenoyl-CoA. (4Z,7Z,10Z,13Z,16Z,19Z)-Docosahexaenoyl-CoA + Acetyl-CoA <=> CoA + (6Z,9Z,12Z,15Z,18Z,21Z)-3-Oxotetracosahexaenoyl-CoA (R07937, EC 2.3.1.16, 2.3.1.176). Catalysed by acetyl-CoA acyltransferase 1: ACAA1; sterol carrier protein 2: SCP2 (114598987).
5. New starting compound: (6Z,9Z,12Z,15Z,18Z)-Tetracosapentaenoyl-CoA => (2E,6Z,9Z,12Z,15Z,18Z)-Tetracosahexaenoyl-CoA. (6Z,9Z,12Z,15Z,18Z)-Tetracosapentaenoyl-CoA + Oxygen <=> (2E,6Z,9Z,12Z,15Z,18Z)-Tetracosahexaenoyl-CoA + Hydrogen peroxide (R07950, EC 1.3.3.6). Catalysed by acyl-CoA oxidase: ACOX1, ACOX3.
6. (2E,6Z,9Z,12Z,15Z,18Z)-Tetracosahexaenoyl-CoA => (3R,6Z,9Z,12Z,15Z,18Z)-3-Hydroxytetracosapentaenoyl-CoA. (3R,6Z,9Z,12Z,15Z,18Z)-3-Hydroxytetracosapentaenoyl-CoA <=> (2E,6Z,9Z,12Z,15Z,18Z)-Tetracosahexaenoyl-CoA + H2O (R07951, EC 4.2.1.119). Catalysed by (3R)-3-hydroxyacyl-CoA dehydrogenase / 3a,7a,12a-trihydroxy-5b-cholest-24-enoyl-CoA hydratase / enoyl-CoA hydratase 2: HSD17B4.
7. (3R,6Z,9Z,12Z,15Z,18Z)-3-Hydroxytetracosapentaenoyl-CoA => (6Z,9Z,12Z,15Z,18Z)-3-Oxotetracosapentaenoyl-CoA. (3R,6Z,9Z,12Z,15Z,18Z)-3-Hydroxytetracosapentaenoyl-CoA + NAD+ <=> (6Z,9Z,12Z,15Z,18Z)-3-Oxotetracosapentaenoyl-CoA + NADH + H+ (R07952, EC 1.1.1.-). Catalysed by (3R)-3-hydroxyacyl-CoA dehydrogenase / 3a,7a,12a-trihydroxy-5b-cholest-24-enoyl-CoA hydratase / enoyl-CoA hydratase 2: HSD17B4.
8. (6Z,9Z,12Z,15Z,18Z)-3-Oxotetracosapentaenoyl-CoA => (4Z,7Z,10Z,13Z,16Z)-Docosapentaenoyl-CoA. (4Z,7Z,10Z,13Z,16Z)-Docosapentaenoyl-CoA + Acetyl-CoA <=> CoA + (6Z,9Z,12Z,15Z,18Z)-3-Oxotetracosapentaenoyl-CoA (R07953, EC 2.3.1.16, 2.3.1.176). Catalysed by acetyl-CoA acyltransferase 1: ACAA1; sterol carrier protein 2: SCP2.

Reaction sequence 22
1. Glycine <=> 5-Aminolevulinate. Succinyl-CoA + Glycine <=> 5-Aminolevulinate + CoA + CO2 (R00830, EC 2.3.1.37). Catalysed by 5-aminolevulinate synthase: ALAS2 (114588161), ALAS1 (114591581).
2. 5-Aminolevulinate <=> Porphobilinogen. 2 5-Aminolevulinate <=> Porphobilinogen + 2 H2O (R00036, EC 4.2.1.24). Catalysed by porphobilinogen synthase: ALAD (114584138).
3. Porphobilinogen <=> Hydroxymethylbilane. 4 Porphobilinogen + H2O <=> Hydroxymethylbilane + 4 Ammonia (R00084, EC 2.5.1.61). Catalysed by hydroxymethylbilane synthase: HMBS (114585373).
4. Hydroxymethylbilane <=> Uroporphyrinogen III. Hydroxymethylbilane <=> Uroporphyrinogen III + H2O (R03165, EC 4.2.1.75). Catalysed by uroporphyrinogen-III synthase: UROS (114597389).
5. Uroporphyrinogen III <=> Coproporphyrinogen III. Uroporphyrinogen III <=> Coproporphyrinogen III + 4 CO2 (R03197, EC 4.1.1.37). Catalysed by uroporphyrinogen decarboxylase: UROD (114599087).
6. Coproporphyrinogen III <=> Protoporphyrinogen IX. Coproporphyrinogen III + Oxygen <=> Protoporphyrinogen IX + 2 CO2 + 2 H2O (R03220, EC 1.3.3.3). Catalysed by coproporphyrinogen III oxidase: CPOX (114595864).
7. Protoporphyrinogen IX <=> Protoporphyrin. Protoporphyrinogen IX + 3 Oxygen <=> Protoporphyrin + 3 Hydrogen peroxide (R03222, EC 1.3.3.4). Catalysed by protoporphyrinogen/coproporphyrinogen III oxidase: PPOX (114587209).
8. Protoporphyrin <=> Heme. Protoporphyrin + Fe2+ <=> Heme + 2 H+ (R00310, EC 4.98.1.1). Catalysed by protoporphyrin/coproporphyrin ferrochelatase: FECH (114606484).

Reaction sequence 23
1. (25S)-3alpha,7alpha,12alpha-Trihydroxy-5beta-cholestan-26-oyl-CoA <=> (24E)-3alpha,7alpha,12alpha-Trihydroxy-5beta-cholest-24-enoyl-CoA. (25S)-3alpha,7alpha,12alpha-Trihydroxy-5beta-cholestan-26-oyl-CoA + Acceptor <=> (24E)-3alpha,7alpha,12alpha-Trihydroxy-5beta-cholest-24-enoyl-CoA + Reduced acceptor (R08735, EC 1.17.99.3). Catalysed by 3alpha,7alpha,12alpha-trihydroxy-5beta-cholestanoyl-CoA 24-hydroxylase: ACOX2 (114591888).
2. (24E)-3alpha,7alpha,12alpha-Trihydroxy-5beta-cholest-24-enoyl-CoA <=> (24R,25R)-3alpha,7alpha,12alpha,24-Tetrahydroxy-5beta-cholestanoyl-CoA. (24R,25R)-3alpha,7alpha,12alpha,24-Tetrahydroxy-5beta-cholestanoyl-CoA <=> (24E)-3alpha,7alpha,12alpha-Trihydroxy-5beta-cholest-24-enoyl-CoA + H2O (R04813, EC 4.2.1.107). Catalysed by (3R)-3-hydroxyacyl-CoA dehydrogenase / 3a,7a,12a-trihydroxy-5b-cholest-24-enoyl-CoA hydratase / enoyl-CoA hydratase 2: HSD17B4.
3. (24R,25R)-3alpha,7alpha,12alpha,24-Tetrahydroxy-5beta-cholestanoyl-CoA <=> 3alpha,7alpha,12alpha-Trihydroxy-5beta-24-oxocholestanoyl-CoA. (24R,25R)-3alpha,7alpha,12alpha,24-Tetrahydroxy-5beta-cholestanoyl-CoA + NAD+ <=> 3alpha,7alpha,12alpha-Trihydroxy-5beta-24-oxocholestanoyl-CoA + NADH + H+ (R04812, EC 1.1.1.-). Catalysed by (3R)-3-hydroxyacyl-CoA dehydrogenase / 3a,7a,12a-trihydroxy-5b-cholest-24-enoyl-CoA hydratase / enoyl-CoA hydratase 2: HSD17B4.
4. 3alpha,7alpha,12alpha-Trihydroxy-5beta-24-oxocholestanoyl-CoA <=> Choloyl-CoA. Propanoyl-CoA + Choloyl-CoA <=> CoA + 3alpha,7alpha,12alpha-Trihydroxy-5beta-24-oxocholestanoyl-CoA (R03719, EC 2.3.1.176). Catalysed by sterol carrier protein 2: SCP2.
5. New starting compound: (25S)-3alpha,7alpha-Dihydroxy-5beta-cholestanoyl-CoA <=> (24E)-3alpha,7alpha-Dihydroxy-5beta-cholest-24-enoyl-CoA. (25S)-3alpha,7alpha-Dihydroxy-5beta-cholestanoyl-CoA + Acceptor <=> (24E)-3alpha,7alpha-Dihydroxy-5beta-cholest-24-enoyl-CoA + Reduced acceptor (R08740, EC 1.17.99.3). Catalysed by 3alpha,7alpha,12alpha-trihydroxy-5beta-cholestanoyl-CoA 24-hydroxylase: ACOX2.
6. (24E)-3alpha,7alpha-Dihydroxy-5beta-cholest-24-enoyl-CoA <=> (24R,25R)-3alpha,7alpha,24-Trihydroxy-5beta-cholestanoyl-CoA. (24E)-3alpha,7alpha-Dihydroxy-5beta-cholest-24-enoyl-CoA + H2O <=> (24R,25R)-3alpha,7alpha,24-Trihydroxy-5beta-cholestanoyl-CoA (R04809, EC 4.2.1.107). Catalysed by (3R)-3-hydroxyacyl-CoA dehydrogenase / 3a,7a,12a-trihydroxy-5b-cholest-24-enoyl-CoA hydratase / enoyl-CoA hydratase 2: HSD17B4.
7. (24R,25R)-3alpha,7alpha,24-Trihydroxy-5beta-cholestanoyl-CoA <=> 3alpha,7alpha-Dihydroxy-5beta-24-oxocholestanoyl-CoA. (24R,25R)-3alpha,7alpha,24-Trihydroxy-5beta-cholestanoyl-CoA + NAD+ <=> 3alpha,7alpha-Dihydroxy-5beta-24-oxocholestanoyl-CoA + NADH + H+ (R04810, EC 1.1.1.-). Catalysed by (3R)-3-hydroxyacyl-CoA dehydrogenase / 3a,7a,12a-trihydroxy-5b-cholest-24-enoyl-CoA hydratase / enoyl-CoA hydratase 2: HSD17B4.
8. 3alpha,7alpha-Dihydroxy-5beta-24-oxocholestanoyl-CoA <=> Chenodeoxycholoyl-CoA. Propanoyl-CoA + Chenodeoxycholoyl-CoA <=> CoA + 3alpha,7alpha-Dihydroxy-5beta-24-oxocholestanoyl-CoA (R04811, EC 2.3.1.176). Catalysed by sterol carrier protein 2: SCP2.

Reaction sequence 24
1. L-Tryptophan <=> L-Formylkynurenine. L-Tryptophan + Oxygen <=> L-Formylkynurenine (R00678, EC 1.13.11.11, 1.13.11.52). Catalysed by tryptophan 2,3-dioxygenase: TDO2 (114604367); indoleamine 2,3-dioxygenase: 114585055.
2. L-Formylkynurenine <=> L-Kynurenine. L-Formylkynurenine + H2O <=> Formate + L-Kynurenine (R01959, EC 3.5.1.9). Catalysed by arylformamidase: AFMID (114589278).
3. L-Kynurenine <=> 3-Hydroxy-L-kynurenine. L-Kynurenine + Oxygen + NADPH + H+ <=> 3-Hydroxy-L-kynurenine + NADP+ + H2O (R01960, EC 1.14.13.9). Catalysed by kynurenine 3-monooxygenase: KMO (114582567).
4. 3-Hydroxy-L-kynurenine <=> 3-Hydroxyanthranilate. 3-Hydroxy-L-kynurenine + H2O <=> 3-Hydroxyanthranilate + L-Alanine (R02668, EC 3.7.1.3). Catalysed by kynureninase: KYNU (114604750), 114604774.
5. 3-Hydroxyanthranilate <=> 2-Amino-3-carboxymuconate semialdehyde. 3-Hydroxyanthranilate + Oxygen <=> 2-Amino-3-carboxymuconate semialdehyde (R02665, EC 1.13.11.6). Catalysed by 3-hydroxyanthranilate 3,4-dioxygenase: HAAO (114594726).
6. 2-Amino-3-carboxymuconate semialdehyde <=> Quinolinate. Quinolinate + H2O <=> 2-Amino-3-carboxymuconate semialdehyde (R04293). Non-enzymatic.
7. Quinolinate <=> Nicotinate D-ribonucleotide. Nicotinate D-ribonucleotide + Diphosphate + CO2 <=> Quinolinate + 5-Phospho-alpha-D-ribose 1-diphosphate (R03348, EC 2.4.2.19). Catalysed by nicotinate-nucleotide pyrophosphorylase (carboxylating): QPRT (114582016).
8. Nicotinate D-ribonucleotide <=> Deamino-NAD+. ATP + Nicotinate D-ribonucleotide <=> Diphosphate + Deamino-NAD+ (R03005, EC 2.7.7.1, 2.7.7.18). Catalysed by nicotinamide mononucleotide adenylyltransferase: NMNAT2 (114589798), NMNAT3 (114597779), NMNAT2 (114598503), NMNAT1 (114602467).
9. Deamino-NAD+ <=> NAD+. ATP + Deamino-NAD+ + L-Glutamine + H2O <=> AMP + Diphosphate + NAD+ + L-Glutamate (R00257, EC 6.3.5.1). Catalysed by NAD+ synthase (glutamine-hydrolysing): NADSYN1 (114596942).

Reaction sequence 25
1. Pregnenolone <=> 17alpha-Hydroxypregnenolone. Pregnenolone + [Reduced NADPH---hemoprotein reductase] + Oxygen <=> 17alpha-Hydroxypregnenolone + [Oxidized NADPH---hemoprotein reductase] + H2O (R03783, EC 1.14.14.19). Catalysed by steroid 17alpha-monooxygenase / 17alpha-hydroxyprogesterone deacetylase: CYP17A1 (114597528).
2. 17alpha-Hydroxypregnenolone <=> 17alpha-Hydroxyprogesterone. 17alpha-Hydroxypregnenolone + NAD+ <=> 17alpha-Hydroxyprogesterone + NADH + H+ (R03327, EC 1.1.1.145, 5.3.3.1). Catalysed by 3beta-hydroxy-Delta5-steroid dehydrogenase / steroid Delta-isomerase: HSD3B2 (114587929).
3. 17alpha-Hydroxyprogesterone <=> 5alpha-Pregnan-17alpha-ol-3,20-dione. 5alpha-Pregnan-17alpha-ol-3,20-dione + NADP+ <=> 17alpha-Hydroxyprogesterone + NADPH + H+ (R13215, EC 1.3.1.22). Catalysed by 3-oxo-5-alpha-steroid 4-dehydrogenase 1: SRD5A1 (114601063).
4. 5alpha-Pregnan-17alpha-ol-3,20-dione <=> 5alpha-Pregnane-3alpha,17alpha-diol-20-one. 5alpha-Pregnan-17alpha-ol-3,20-dione + NADH + H+ <=> 5alpha-Pregnane-3alpha,17alpha-diol-20-one + NAD+ (R13216, EC 1.1.1.239). Catalysed by 17beta-estradiol 17-dehydrogenase / all-trans-retinol dehydrogenase (NAD+) / 3alpha(17beta)-hydroxysteroid dehydrogenase (NAD+): 114592701, 114592979, 114592981.
5. 5alpha-Pregnane-3alpha,17alpha-diol-20-one <=> Androsterone. 5alpha-Pregnane-3alpha,17alpha-diol-20-one + [Reduced NADPH---hemoprotein reductase] + Oxygen <=> Androsterone + Acetate + [Oxidized NADPH---hemoprotein reductase] + H2O (R13218, EC 1.14.14.32). Catalysed by steroid 17alpha-monooxygenase / 17alpha-hydroxyprogesterone deacetylase: CYP17A1.
6. Androsterone <=> Androstan-3alpha,17beta-diol. Androstan-3alpha,17beta-diol + NAD+ <=> Androsterone + NADH + H+ (R13039, EC 1.1.1.51). Catalysed by aldo-keto reductase family 1 member C3: 114590236, 114604979, 114604980, 114604981, 114605230, 114605592. Alternatively: Androsterone + NADPH + H+ <=> Androstan-3alpha,17beta-diol + NADP+ (R13219, EC 1.1.1.51). Catalysed by aldo-keto reductase family 1 member C3: 114590236, 114604979, 114604980, 114604981, 114605230, 114605592.
7. Androstan-3alpha,17beta-diol <=> Dihydrotestosterone. Androstan-3alpha,17beta-diol + NAD+ <=> Dihydrotestosterone + NADH + H+ (R04330, EC 1.1.1.239, 1.1.1.-). Catalysed by 17beta-estradiol 17-dehydrogenase / all-trans-retinol dehydrogenase (NAD+) / 3alpha(17beta)-hydroxysteroid dehydrogenase (NAD+): 114592701, 114592979, 114592981; 11-cis-retinol dehydrogenase / 3alpha-hydroxysteroid dehydrogenase: RDH5 (114587482); retinol dehydrogenase / 3alpha-hydroxysteroid dehydrogenase: DHRS9 (114606036).

Reaction sequence 26 (genes listed for only part of it)
1. 4-Hydroxybenzoate + all-trans-Polyprenyl diphosphate <=> 4-Hydroxy-3-polyprenylbenzoate. all-trans-Polyprenyl diphosphate + 4-Hydroxybenzoate <=> 4-Hydroxy-3-polyprenylbenzoate + Diphosphate (R05000, EC 2.5.1.39). Catalysed by 4-hydroxybenzoate polyprenyltransferase: COQ2 (114604086).
2. 4-Hydroxy-3-polyprenylbenzoate <=> 3,4-Dihydroxy-5-polyprenylbenzoate. 4-Hydroxy-3-polyprenylbenzoate + 2 Reduced [2Fe-2S] ferredoxin + Oxygen + 2 H+ <=> 3,4-Dihydroxy-5-polyprenylbenzoate + 2 Oxidized [2Fe-2S] ferredoxin + H2O (R08770, EC 1.14.15.45). Catalysed by 4-hydroxy-3-polyprenylbenzoate 5-hydroxylase / 2-methoxy-6-polyprenylphenol 4-hydroxylase: COQ6 (114592109).
3. 3,4-Dihydroxy-5-polyprenylbenzoate <=> 3-Methoxy-4-hydroxy-5-polyprenylbenzoate. 3,4-Dihydroxy-5-polyprenylbenzoate + S-Adenosyl-L-methionine <=> 3-Methoxy-4-hydroxy-5-polyprenylbenzoate + S-Adenosyl-L-homocysteine (R08771, EC 2.1.1.114). Catalysed by polyprenyldihydroxybenzoate methyltransferase / 3-demethylubiquinol 3-O-methyltransferase: COQ3 (114593982).
4. 3-Methoxy-4-hydroxy-5-polyprenylbenzoate <=> 2-Polyprenyl-6-methoxyphenol. 3-Methoxy-4-hydroxy-5-polyprenylbenzoate <=> 2-Polyprenyl-6-methoxyphenol + CO2 (R08772, EC 4.1.1.130). Catalysed by 4-hydroxy-3-methoxy-5-polyprenylbenzoate decarboxylase: COQ4 (114588945).
5. 2-Polyprenyl-6-methoxyphenol <=> 2-Methoxy-6-all-trans-polyprenyl-1,4-benzoquinol. 2-Polyprenyl-6-methoxyphenol + 2 Reduced [2Fe-2S] ferredoxin + Oxygen + 2 H+ <=> 2-Methoxy-6-all-trans-polyprenyl-1,4-benzoquinol + 2 Oxidized [2Fe-2S] ferredoxin + H2O (R13426, EC 1.14.15.46). Catalysed by 4-hydroxy-3-polyprenylbenzoate 5-hydroxylase / 2-methoxy-6-polyprenylphenol 4-hydroxylase: COQ6.
6. 2-Methoxy-6-all-trans-polyprenyl-1,4-benzoquinol <=> 5-Methoxy-2-methyl-3-(all-trans-polyprenyl)benzene-1,4-diol. S-Adenosyl-L-methionine + 2-Methoxy-6-all-trans-polyprenyl-1,4-benzoquinol <=> S-Adenosyl-L-homocysteine + 5-Methoxy-2-methyl-3-(all-trans-polyprenyl)benzene-1,4-diol (R09737, EC 2.1.1.201). Catalysed by 2-methoxy-6-polyprenyl-1,4-benzoquinol methylase: COQ5 (114587160).
7. 5-Methoxy-2-methyl-3-(all-trans-polyprenyl)benzene-1,4-diol => 2-Polyprenyl-3-methyl-6-methoxy-1,4-benzoquinone. Reaction R13456. No gene is listed for this step.
8. 2-Polyprenyl-3-methyl-6-methoxy-1,4-benzoquinone <=> 2-Polyprenyl-3-methyl-5-hydroxy-6-methoxy-1,4-benzoquinone. 2-Polyprenyl-3-methyl-6-methoxy-1,4-benzoquinone + NADH + Oxygen <=> 2-Polyprenyl-3-methyl-5-hydroxy-6-methoxy-1,4-benzoquinone + NAD+ + H2O (R13408, EC 1.14.13.253). Catalysed by 3-demethoxyubiquinone 3-hydroxylase (NADH): COQ7 (114584433).
9. 2-Polyprenyl-3-methyl-5-hydroxy-6-methoxy-1,4-benzoquinone <=> Ubiquinone. 2-Polyprenyl-3-methyl-5-hydroxy-6-methoxy-1,4-benzoquinone + S-Adenosyl-L-methionine <=> Ubiquinone + S-Adenosyl-L-homocysteine (R08781, EC 2.1.1.64). Catalysed by polyprenyldihydroxybenzoate methyltransferase / 3-demethylubiquinol 3-O-methyltransferase: COQ3.

Reaction sequence 27
1. D-Glucose 1-phosphate <=> UDP-glucose. UTP + D-Glucose 1-phosphate <=> Diphosphate + UDP-glucose (R00289, EC 2.7.7.9). Catalysed by UTP--glucose-1-phosphate uridylyltransferase: UGP2 (114593502).
2. UDP-glucose <=> UDP-glucuronate. Reaction R00286 (UGDH), as in step 1 of reaction sequence 15.
3. UDP-glucuronate <=> beta-D-Glucuronoside. Reaction R01383 (114581880, 114582002, 114582625, 114582812, 114583241, 114583680, 114583729), as in step 2 of reaction sequence 15.
4. beta-D-Glucuronoside <=> D-Glucuronate. Reaction R01478 (GUSB, KL), as in step 3 of reaction sequence 15.
5. D-Glucuronate <=> L-Gulonate. Reaction R01481 (AKR1A1), as in step 4 of reaction sequence 15.
6. L-Gulonate <=> L-Gulono-1,4-lactone. L-Gulono-1,4-lactone + H2O <=> L-Gulonate (R02933, EC 3.1.1.17). Catalysed by gluconolactonase: 114596339, 114596342.
7. L-Gulono-1,4-lactone => Ascorbate. L-Gulono-1,4-lactone + Oxygen <=> L-xylo-Hexulonolactone + Hydrogen peroxide (R03184, EC 1.1.3.8). Catalysed by L-gulonolactone oxidase: 114594945. Then: Ascorbate <=> L-xylo-Hexulonolactone (R00647). Non-enzymatic. Alternatively: L-Gulono-1,4-lactone + Oxygen <=> Ascorbate + Hydrogen peroxide (R10053, EC 1.1.3.8). Catalysed by L-gulonolactone oxidase: 114594945.

Reaction sequence 28
1. L-Tryptophan <=> L-Formylkynurenine. Reaction R00678 (TDO2, 114585055), as in step 1 of reaction sequence 24.
2. L-Formylkynurenine <=> L-Kynurenine. Reaction R01959 (AFMID), as in step 2 of reaction sequence 24.
3. L-Kynurenine <=> 3-Hydroxy-L-kynurenine. Reaction R01960 (KMO), as in step 3 of reaction sequence 24.
4. 3-Hydroxy-L-kynurenine <=> 3-Hydroxyanthranilate. Reaction R02668 (KYNU, 114604774), as in step 4 of reaction sequence 24.
5. 3-Hydroxyanthranilate <=> 2-Amino-3-carboxymuconate semialdehyde. Reaction R02665 (HAAO), as in step 5 of reaction sequence 24.
6. 2-Amino-3-carboxymuconate semialdehyde <=> 2-Aminomuconate semialdehyde. 2-Amino-3-carboxymuconate semialdehyde <=> 2-Aminomuconate semialdehyde + CO2 (R04323, EC 4.1.1.45). Catalysed by aminocarboxymuconate-semialdehyde decarboxylase: ACMSD (114604546).
7. 2-Aminomuconate semialdehyde <=> 2-Aminomuconate. 2-Aminomuconate semialdehyde + NAD+ + H2O <=> 2-Aminomuconate + H+ + NADH (R03889, EC 1.2.1.32). Catalysed by aminomuconate-semialdehyde dehydrogenase: ALDH8A1 (114594165).

Reaction sequence 29
1. Acetyl-CoA <=> Acetoacetyl-CoA. Reaction R00238 (ACAT2, ACAT1, ACAA2, HADHB, ACAA1), as in step 28 of reaction sequence 2.
2. Acetoacetyl-CoA + Acetyl-CoA <=> (S)-3-Hydroxy-3-methylglutaryl-CoA. (S)-3-Hydroxy-3-methylglutaryl-CoA + CoA <=> Acetyl-CoA + H2O + Acetoacetyl-CoA (R01978, EC 2.3.3.10). Catalysed by hydroxymethylglutaryl-CoA synthase: HMGCS2 (114598481), HMGCS1 (114606128).
3. (S)-3-Hydroxy-3-methylglutaryl-CoA <=> (R)-Mevalonate. (R)-Mevalonate + CoA + 2 NADP+ <=> (S)-3-Hydroxy-3-methylglutaryl-CoA + 2 NADPH + 2 H+ (R02082, EC 1.1.1.34). Catalysed by hydroxymethylglutaryl-CoA reductase (NADPH): HMGCR (114606284).
4. (R)-Mevalonate <=> (R)-5-Phosphomevalonate. ATP + (R)-Mevalonate <=> ADP + (R)-5-Phosphomevalonate (R02245, EC 2.7.1.36). Catalysed by mevalonate kinase: MVK (114583649).
5. (R)-5-Phosphomevalonate <=> (R)-5-Diphosphomevalonate. ATP + (R)-5-Phosphomevalonate <=> ADP + (R)-5-Diphosphomevalonate (R03245, EC 2.7.4.2). Catalysed by phosphomevalonate kinase: PMVK (114586489).
6. (R)-5-Diphosphomevalonate <=> Isopentenyl diphosphate. ATP + (R)-5-Diphosphomevalonate <=> ADP + Orthophosphate + Isopentenyl diphosphate + CO2 (R01121, EC 4.1.1.33). Catalysed by diphosphomevalonate decarboxylase: MVD (114602126).
7. Isopentenyl diphosphate <=> Dimethylallyl diphosphate (R01123, EC 5.3.3.2). Catalysed by isopentenyl-diphosphate Delta-isomerase: IDI1 (114607187).

Reaction sequence 30
1. Xanthine <=> Urate. Reaction R02103 (XDH), as in step 7 of reaction sequence 17. Alternatively: Reaction R02107 (XDH), as in step 7 of reaction sequence 17.
2. Urate <=> 5-Hydroxyisourate. Urate + Oxygen + H2O <=> 5-Hydroxyisourate + Hydrogen peroxide (R02106, EC 1.7.3.3). Catalysed by urate oxidase: 114598436.
3. 5-Hydroxyisourate <=> 5-Hydroxy-2-oxo-4-ureido-2,5-dihydro-1H-imidazole-5-carboxylate. 5-Hydroxyisourate + H2O <=> 5-Hydroxy-2-oxo-4-ureido-2,5-dihydro-1H-imidazole-5-carboxylate (R06601, EC 3.5.2.17). Catalysed by 5-hydroxyisourate hydrolase / 2-oxo-4-hydroxy-4-carboxy-5-ureidoimidazoline decarboxylase: 114602092.
4. 5-Hydroxy-2-oxo-4-ureido-2,5-dihydro-1H-imidazole-5-carboxylate <=> (S)-Allantoin. 5-Hydroxy-2-oxo-4-ureido-2,5-dihydro-1H-imidazole-5-carboxylate <=> (S)-Allantoin + CO2 (R06604, EC 4.1.1.97). Catalysed by 5-hydroxyisourate hydrolase / 2-oxo-4-hydroxy-4-carboxy-5-ureidoimidazoline decarboxylase: 114602092.
5. (S)-Allantoin <=> Allantoate. (S)-Allantoin + H2O <=> Allantoate (R02425, EC 3.5.2.5). Catalysed by allantoinase: 114597675.
6. Allantoate <=> Urea. Allantoate + H2O <=> (S)-Ureidoglycolate + Urea (R02422, EC 3.5.3.4). Catalysed by allantoicase: ALLC (114593763), ALLC (114593764).

Reaction sequence 31
1. Cholesterol <=> 20alpha-Hydroxycholesterol. Cholesterol + Oxygen + 2 H+ + 2 Reduced adrenal ferredoxin <=> 20alpha-Hydroxycholesterol + H2O + 2 Oxidized adrenal ferredoxin (R01454, EC 1.14.15.6). Catalysed by cholesterol monooxygenase (side-chain-cleaving): CYP11A1 (114604069).
2. 20alpha-Hydroxycholesterol <=> 20alpha,22beta-Dihydroxycholesterol. 20alpha-Hydroxycholesterol + Oxygen + 2 Reduced adrenal ferredoxin + 2 H+ <=> 20alpha,22beta-Dihydroxycholesterol + H2O + 2 Oxidized adrenal ferredoxin (R04854, EC 1.14.15.6). Catalysed by cholesterol monooxygenase (side-chain-cleaving): CYP11A1.
3. From the substrate of step 1: Cholesterol <=> 22(R)-Hydroxycholesterol. Cholesterol + Oxygen + 2 Reduced adrenal ferredoxin + 2 H+ <=> 22(R)-Hydroxycholesterol + H2O + 2 Oxidized adrenal ferredoxin (R02723, EC 1.14.15.6). Catalysed by cholesterol monooxygenase (side-chain-cleaving): CYP11A1.
4. 22(R)-Hydroxycholesterol <=> 20alpha,22beta-Dihydroxycholesterol. 22(R)-Hydroxycholesterol + Oxygen + 2 Reduced adrenal ferredoxin + 2 H+ <=> 20alpha,22beta-Dihydroxycholesterol + H2O + 2 Oxidized adrenal ferredoxin (R04855, EC 1.14.15.6). Catalysed by cholesterol monooxygenase (side-chain-cleaving): CYP11A1.
5. 20alpha,22beta-Dihydroxycholesterol <=> Pregnenolone. 20alpha,22beta-Dihydroxycholesterol + Oxygen + 2 Reduced adrenal ferredoxin + 2 H+ <=> 4-Methylpentanal + Pregnenolone + 2 H2O + 2 Oxidized adrenal ferredoxin (R03933, EC 1.14.15.6). Catalysed by cholesterol monooxygenase (side-chain-cleaving): CYP11A1.
6. Pregnenolone <=> Progesterone. Pregnenolone + NAD+ <=> Progesterone + NADH + H+ (R02216, EC 1.1.1.145, 5.3.3.1). Catalysed by 3beta-hydroxy-Delta5-steroid dehydrogenase / steroid Delta-isomerase: HSD3B2.

Reaction sequence 32
1. Uracil <=> 5,6-Dihydrouracil. 5,6-Dihydrouracil + NADP+ <=> Uracil + NADPH + H+ (R00978, EC 1.3.1.2). Catalysed by dihydropyrimidine dehydrogenase (NADP+): DPYD (114598746).
2. 5,6-Dihydrouracil <=> 3-Ureidopropionate. 5,6-Dihydrouracil + H2O <=> 3-Ureidopropionate (R02269, EC 3.5.2.2). Catalysed by dihydropyrimidinase: DPYS (114600333).
3. 3-Ureidopropionate <=> beta-Alanine. 3-Ureidopropionate + H2O <=> beta-Alanine + CO2 + Ammonia (R00905, EC 3.5.1.6). Catalysed by beta-ureidopropionase: UPB1 (114587171).
4. New starting compound: Thymine <=> (R)-5,6-Dihydrothymine. (R)-5,6-Dihydrothymine + NADP+ <=> Thymine + NADPH + H+ (R01415, EC 1.3.1.2). Catalysed by dihydropyrimidine dehydrogenase (NADP+): DPYD.
5. (R)-5,6-Dihydrothymine <=> (R)-3-Ureidoisobutyrate. (R)-5,6-Dihydrothymine + H2O <=> (R)-3-Ureidoisobutyrate (R03055, EC 3.5.2.2). Catalysed by dihydropyrimidinase: DPYS.
6. (R)-3-Ureidoisobutyrate <=> (R)-3-Amino-2-methylpropanoate. (R)-3-Ureidoisobutyrate + H2O <=> (R)-3-Amino-2-methylpropanoate + CO2 + Ammonia (R04666, EC 3.5.1.6). Catalysed by beta-ureidopropionase: UPB1.

Reaction sequence 33
1. L-Tyrosine <=> 3-(4-Hydroxyphenyl)pyruvate. L-Tyrosine + 2-Oxoglutarate <=> 3-(4-Hydroxyphenyl)pyruvate + L-Glutamate (R00734, EC 2.6.1.1, 2.6.1.5). Catalysed by tyrosine aminotransferase: TAT; aspartate aminotransferase, cytoplasmic: 114585883, GOT1L1 (114585884), GOT1 (114597608); aspartate aminotransferase, mitochondrial: GOT2 (114601856). Alternatively: L-Tyrosine + H2O + Oxygen <=> 3-(4-Hydroxyphenyl)pyruvate + Ammonia + Hydrogen peroxide (R00729, EC 1.4.3.2). Catalysed by L-amino-acid oxidase: 114588443, 114588610, 114588621, 114590937.
2. 3-(4-Hydroxyphenyl)pyruvate <=> Homogentisate. 3-(4-Hydroxyphenyl)pyruvate + Oxygen <=> Homogentisate + CO2 (R02521, EC 1.13.11.27). Catalysed by 4-hydroxyphenylpyruvate dioxygenase: HPD (114586755).
3. Homogentisate <=> 4-Maleylacetoacetate. Homogentisate + Oxygen <=> 4-Maleylacetoacetate (R02519, EC 1.13.11.5). Catalysed by homogentisate 1,2-dioxygenase: HGD (114587751).
4. 4-Maleylacetoacetate <=> 4-Fumarylacetoacetate (R03181, EC 5.2.1.2). Catalysed by maleylacetoacetate isomerase: GSTZ1 (114591596).
5. 4-Fumarylacetoacetate <=> Acetoacetate + Fumarate. Acetoacetate + Fumarate <=> 4-Fumarylacetoacetate + H2O (R01364, EC 3.7.1.2). Catalysed by fumarylacetoacetase: FAH (114584576).

Reaction sequence 34
1. GTP <=> Formamidopyrimidine nucleoside triphosphate. GTP + H2O <=> Formamidopyrimidine nucleoside triphosphate (R00428, EC 3.5.4.16). Catalysed by GTP cyclohydrolase IA: 114594756, GCH1 (114595832).
2. Formamidopyrimidine nucleoside triphosphate <=> 2,5-Diaminopyrimidine nucleoside triphosphate. Formamidopyrimidine nucleoside triphosphate + H2O <=> 2,5-Diaminopyrimidine nucleoside triphosphate + Formate (R05046, EC 3.5.4.16). Catalysed by GTP cyclohydrolase IA: 114594756, GCH1.
3. 2,5-Diaminopyrimidine nucleoside triphosphate <=> 2,5-Diamino-6-(5'-triphosphoryl-3',4'-trihydroxy-2'-oxopentyl)-amino-4-oxopyrimidine (R05048, EC 3.5.4.16). Catalysed by GTP cyclohydrolase IA: 114594756, GCH1.
4. 2,5-Diamino-6-(5'-triphosphoryl-3',4'-trihydroxy-2'-oxopentyl)-amino-4-oxopyrimidine <=> 7,8-Dihydroneopterin 3'-triphosphate. 7,8-Dihydroneopterin 3'-triphosphate + H2O <=> 2,5-Diamino-6-(5'-triphosphoryl-3',4'-trihydroxy-2'-oxopentyl)-amino-4-oxopyrimidine (R04639, EC 3.5.4.16). Catalysed by GTP cyclohydrolase IA: 114594756, GCH1.
5. 7,8-Dihydroneopterin 3'-triphosphate <=> 6-Pyruvoyltetrahydropterin. 7,8-Dihydroneopterin 3'-triphosphate <=> 6-Pyruvoyltetrahydropterin + Triphosphate (R04286, EC 4.2.3.12). Catalysed by 6-pyruvoyltetrahydropterin/6-carboxytetrahydropterin synthase: 114585329, 114585330, 114585688.

The pathway described above: Metabolic pathways - Podarcis muralis (common wall lizard)
KEGG pathway pmua01100
